Riboflavin metabolism in Streptococcus pyogenes str. Manfredo
Subsystem of 160491.19 (emmamglass/PATHGENN), a genome-scale metabolic model of Streptococcus pyogenes str. Manfredo. It holds 4 reactions and 8 genes.
The model file names no subsystems; reactions are grouped by the subsystem or pathway that their identifiers have in BiGG, VMH, KEGG or MetaCyc, so a group may be only a fragment of its pathway.
The model names genes by KEGG entries, such as vil:CFK37_11325. These are probably homologs, not this organism's own genes.

reaction | equation | compartment | EC | gene rule | PMID
5-amino-6-(5-phosphoribitylamino)uracil phosphatase | 5-Amino-6--5-phosphoribitylaminouracil + H2O -> 4--1-D-Ribitylamino-5-aminouracil + Phosphate | cytosol | 3.1.3.-, 3.1.3.104 | vil:CFK37_11325 or bmet:BMMGA3_09445 or bthv:CQJ30_07105 or bay:RBAM_004270 or spf:SpyM50367 | -
ATP:riboflavin 5'-phosphotransferase | Riboflavin + ATP <-> ADP + FMN | cytosol | 2.7.1.26 | sbr:SY1_23010 or spf:SpyM50838 | -
ATP:FMN adenylyltransferase | ATP + FMN -> FAD + PPi | cytosol | 2.7.7.2 | sbr:SY1_23010 or spf:SpyM50838 | -
Fmn Hydrolase | H2O + FMN -> Phosphate + H+ + Riboflavin | cytosol | 3.1.3.-, 3.1.3.102, 3.1.3.2 | spf:SpyM50953 | -